One subsystem of Marvinbryantia_formatexigens_I_52_DSM_14469 (opencobra/cobratoolbox), a genome-scale metabolic model of Marvinbryantia formatexigens: 23 reactions and 16 genes.

1. 4-amino-4-deoxychorismate synthase, EC 2.6.1.85
   chorismate + L-glutamine -> 4-amino-4-deoxychorismate + L-glutamate(1-)  (cytosol)
   Genes: 478749.5.peg.2823

2. dihydrofolate synthase, EC 6.3.2.12, 6.3.2.17
   ATP + Dihydropteroate + L-glutamate(1-) -> ADP + 7,8-Dihydrofolate + H+ + phosphate  (cytosol)
   Genes: 478749.5.peg.3905 or 478749.5.peg.3923

3. dihydrofolate reductase
   7,8-Dihydrofolate + NADP+ <-> Folate + NADPH  (cytosol)
   Genes: 478749.5.peg.1807

4. Dihydrofolate Reductase, EC 1.5.1.3
   7,8-Dihydrofolate + H+ + NADPH <-> NADP+ + 5,6,7,8-Tetrahydrofolate  (cytosol)
   Genes: 478749.5.peg.1807

5. TetrahydrofolateL-glutamate gamma-ligase (ADP-forming), EC 6.3.2.17
   ATP + L-glutamate(1-) + 5,6,7,8-Tetrahydrofolate -> ADP + H+ + phosphate + Tetrahydrofolyl-[Glu](2)  (cytosol)
   Genes: 478749.5.peg.3905 or 478749.5.peg.3923

6. Formate-Tetrahydrofolate Ligase
   ATP + Formate + 5,6,7,8-Tetrahydrofolate -> 10-Formyltetrahydrofolate + ADP + phosphate  (cytosol)
   Genes: 478749.5.peg.1194 and 478749.5.peg.2174

7. Folylpolyglutamate Synthetase (10Fthf)
   10-Formyltetrahydrofolate + ATP + 4 L-glutamate(1-) -> 10-formyltetrahydrofolate-[Glu](5) + ADP + 3 H2O + H+ + phosphate  (cytosol)
   Genes: 478749.5.peg.3905 or 478749.5.peg.3923

8. Methenyltetrahydrofolate Cyclohydrolase, EC 1.5.1.15, 3.5.4.9
   H2O + 5,10-Methenyltetrahydrofolate <-> 10-Formyltetrahydrofolate + H+  (cytosol)
   Genes: 478749.5.peg.1192 and 478749.5.peg.1194 and 478749.5.peg.2174

9. alkaline phosphatase (Dihydroneopterin), EC 3.1.3.1
   7,8-dihydroneopterin 3-triphosphate(4-) + 3 H2O -> Dihydroneopterin + 2 H+ + 3 phosphate  (cytosol)
   Genes: 478749.5.peg.2960 or 478749.5.peg.3907

10. dihydroneopterin aldolase
   Dihydroneopterin -> 2-Amino-4-hydroxy-6-hydroxymethyl-7,8-dihydropteridine + glycolaldehyde  (cytosol)
   Genes: 478749.5.peg.3909

11. dihydropteroate synthase
   2-Amino-4-hydroxy-6-hydroxymethyl-7,8-dihydropteridine + 4-Aminobenzoate -> Dihydropteroate + H2O  (cytosol)
   Genes: 478749.5.peg.3908

12. 2-amino-4-hydroxy-6-hydroxymethyldihydropteridine diphosphokinase
   2-Amino-4-hydroxy-6-hydroxymethyl-7,8-dihydropteridine + ATP -> 2-Amino-4-hydroxy-6-hydroxymethyl-7,8-dihydropteridine diphosphate + AMP + H+  (cytosol)
   Genes: 478749.5.peg.3909

13. dihydropteroate synthase, EC 2.5.1.15
   2-Amino-4-hydroxy-6-hydroxymethyl-7,8-dihydropteridine diphosphate + 4-Aminobenzoate -> Dihydropteroate + Diphosphate  (cytosol)
   Genes: 478749.5.peg.3908

14. Meso-diaminopimelate D-dehydrogenase
   meso-2,6-Diaminoheptanedioate + H2O + NADP+ <-> H+ + L-2-Amino-6-oxopimelate + NADPH + Ammonium  (cytosol)
   Genes: 478749.5.peg.2791

15. Formiminotetrahydrofolate Cyclodeaminase (Ec 4.3.1.4)
   5-Formiminotetrahydrofolate + 2 H+ <-> 5,10-Methenyltetrahydrofolate + Ammonium  (cytosol)
   Genes: 478749.5.peg.1193

16. Methylenetetrahydrofolate Dehydrogenase (NADP), EC 1.5.1.5
   5,10-Methylenetetrahydrofolate + NADP+ <-> 5,10-Methenyltetrahydrofolate + NADPH  (cytosol)
   Genes: 478749.5.peg.1192

17. 5-Formethyltetrahydrofolate Cyclo-Ligase, EC 6.3.3.2
   5-formyltetrahydrofolate(2-) + ATP -> ADP + 5,10-Methenyltetrahydrofolate + phosphate  (cytosol)
   Genes: 478749.5.peg.1121

18. methylenetetrahydrofolate reductase NADPH2
   5-Methyltetrahydrofolate + NADP+ <-> 2 H+ + 5,10-Methylenetetrahydrofolate + NADPH  (cytosol)
   Genes: 478749.5.peg.177

19. 5-Methyltetrahydrofolate:NAD+ Oxidoreductase / Ec:1.5.1.20
   5-Methyltetrahydrofolate + NAD+ <-> 2 H+ + 5,10-Methylenetetrahydrofolate + NADH  (cytosol)
   Genes: 478749.5.peg.177

20. GTP 7, 8-8, 9-Dihydrolase, EC 3.5.4.16
   GTP + H2O -> Formamidopyrimidine nucleoside triphosphate  (cytosol)
   Genes: 478749.5.peg.3906

21. Formamidopyrimidine Nucleoside Triphosphate 7, 8-8, 9-Dihydrolase, EC 3.5.4.16
   Formamidopyrimidine nucleoside triphosphate + H2O -> 2,5-Diaminopyrimidine nucleoside triphosphate + Formate + H+  (cytosol)
   Genes: 478749.5.peg.3906

22. GTP 7, 8-8, 9-Dihydrolase, EC 3.5.4.16
   2,5-Diaminopyrimidine nucleoside triphosphate -> 2,5-Diamino-6-(5-triphosphoryl-3,4-trihydroxy-2-oxopentyl)- amino-4-oxopyrimidine  (cytosol)
   Genes: 478749.5.peg.3906

23. 2-Amino-4-Hydroxy-6- (Erythro-1, 2, 3-Trihydroxypropyl) Dihydropteridine Triphosphate 7, 8-8, 9-Dihydrolase, EC 3.5.4.16
   7,8-dihydroneopterin 3-triphosphate(4-) + H2O -> 2,5-Diamino-6-(5-triphosphoryl-3,4-trihydroxy-2-oxopentyl)- amino-4-oxopyrimidine  (cytosol)
   Genes: 478749.5.peg.3906

Genes: 478749.5.peg.2823, 478749.5.peg.2960, 478749.5.peg.3907, 478749.5.peg.2791, 478749.5.peg.1807, 478749.5.peg.3905, 478749.5.peg.3923, 478749.5.peg.3909, 478749.5.peg.3908, 478749.5.peg.1193, 478749.5.peg.1121, 478749.5.peg.1194, 478749.5.peg.2174, 478749.5.peg.177, 478749.5.peg.1192, 478749.5.peg.3906

Subsystem: Folate metabolism